One subsystem of 1196186.3 (emmamglass/PATHGENN), a genome-scale metabolic model of Listeria monocytogenes serotype 1/2a str. 08-7669: 6 reactions and 1 gene.
The model file names no subsystems; reactions are grouped by the subsystem or pathway that their identifiers have in BiGG, VMH, KEGG or MetaCyc, so a group may be only a fragment of its pathway.
Identifiers like lmn:LM5578_2191 are KEGG genes, often of other species, which seem to stand in for this genome's matching genes.

1. 2-(2'-methylthio)ethylmalate hydroxymutase, EC 5.4.4.-
   2-(2'-Methylthio)ethylmalate <=> 3-(2'-Methylthio)ethylmalate  (cytosol)
   Genes: lmn:LM5578_2191

2. 2-(3'-methylthio)heptylmalate hydroxymutase, EC 5.4.4.-
   2-(7'-Methylthio)heptylmalate <=> 3-(7'-Methylthio)heptylmalate  (cytosol)
   Genes: lmn:LM5578_2191

3. 2-(3'-methylthio)butylmalate hydroxymutase, EC 5.4.4.-
   2-(4'-Methylthio)butylmalate <=> 3-(4'-Methylthio)butylmalate  (cytosol)
   Genes: lmn:LM5578_2191

4. 2-(3'-methylthio)pentylmalate hydroxymutase, EC 5.4.4.-
   2-(5'-Methylthio)pentylmalate <=> 3-(5'-Methylthio)pentylmalate  (cytosol)
   Genes: lmn:LM5578_2191

5. 2-(3'-methylthio)hexylmalate hydroxymutase, EC 5.4.4.-
   2-(6'-Methylthio)hexylmalate <=> 3-(6'-Methylthio)hexylmalate  (cytosol)
   Genes: lmn:LM5578_2191

6. 2-(3'-methylthio)propylmalate hydroxymutase, EC 5.4.4.-
   2-(3'-Methylthio)propylmalate <=> 3-(3'-Methylthio)propylmalate  (cytosol)
   Genes: lmn:LM5578_2191

Subsystem: Glucosinolate biosynthesis